AGORA 1.03 Propionibacterium avidum 44067: Fructose and mannose metabolism
Organism: Propionibacterium avidum 44067
9 reactions and 10 genes.

1. Fucokinase, EC 2.7.1.52
   ATP + L-fucose => ADP + L-Fucose 1-phosphate + proton  (cytosol)
   Genes: g.30858.CDS.2108

2. Hexokinase (D-Mannose:ATP), EC 2.7.1.1, 2.7.1.7
   ATP + D-Mannose => ADP + proton + D-Mannose 6-phosphate  (cytosol)

3. Mannose-6-Phosphate Isomerase, EC 5.3.1.8
   D-Mannose 6-phosphate <=> D-Fructose 6-phosphate  (cytosol)
   Genes: g.30858.CDS.1912 or g.30858.CDS.2007

4. Mannose-1-Phosphate Guanylyltransferase (GDP), EC 2.7.7.22
   GDP + proton + D-Mannose 1-phosphate => GDP-alpha-D-mannose(2-) + hydrogenphosphate  (cytosol)
   Genes: g.30858.CDS.675 or g.30858.CDS.675

5. xylose isomerase, EC 5.3.1.5
   D-glucose <=> D-Fructose  (cytosol)
   Genes: g.30858.CDS.102

6. Hexokinase (D-Fructose:ATP), EC 2.7.1.1, 2.7.1.4
   ATP + D-Fructose => ADP + D-Fructose 6-phosphate + proton  (cytosol)
   Genes: g.30858.CDS.2081

7. Ketohexokinase, EC 2.7.1.3
   ATP + D-Fructose => ADP + D-Fructose 1-phosphate + proton  (cytosol)
   Genes: g.30858.CDS.69 or g.30858.CDS.699

8. D-Fructose 1-Phosphate D-Glyceraldehyde-3-Phosphate-Lyase, EC 4.1.2.13
   D-Fructose 1-phosphate <=> Dihydroxyacetone phosphate + D-Glyceraldehyde  (cytosol)
   Genes: g.30858.CDS.512

9. Triokinase, EC 2.7.1.28
   ATP + D-Glyceraldehyde => ADP + Glyceraldehyde 3-phosphate + proton  (cytosol)
   Genes: g.30858.CDS.2003

Genes: g.30858.CDS.512, g.30858.CDS.2108, g.30858.CDS.2081, g.30858.CDS.69, g.30858.CDS.699, g.30858.CDS.675, g.30858.CDS.1912, g.30858.CDS.2007, g.30858.CDS.2003, g.30858.CDS.102